One subsystem of Path2Models BMID000000142105, a genome-scale metabolic model of Acidovorax sp. KKS102: 45 reactions and 45 genes.
The model assigns no subsystems; reactions are grouped by the KEGG pathway of their KEGG reaction, so a group may be only a fragment of its pathway. Arrows are two-way because the pipeline did not curate directions.

- L-argininium(1+) + fumarate(2-) <=> (N(omega)-L-arginino)succinate(1-) in the intracellular. 2-(Nomega-L-arginino)succinate arginine-lyase (fumarate-forming) (EC 4.3.2.1), encoded by C380_06960 or C380_10325 or C380_17125.
- H(+) + diphosphate(3-) + AMP + (N(omega)-L-arginino)succinate(1-) <=> L-citrulline zwitterion + ATP + L-aspartate(1-) in the intracellular. L-Citrulline:L-aspartate ligase (AMP-forming) (EC 6.3.4.5), encoded by C380_13800.
- H2O + N-acetyl-L-citrullinate <=> L-citrulline zwitterion + acetate in the intracellular. N-acetyl-L-citrulline amidohydrolase (EC 3.5.1.16, 3.5.1.-), encoded by C380_02460.
- H2O + N(2)-acetyl-L-ornithine zwitterion <=> L-ornithinium(1+) + acetate in the intracellular. N2-Acetyl-L-ornithine amidohydrolase (EC 3.5.1.14, 3.5.1.16), encoded by C380_02460 or C380_04540.
- H2O + L-argininium(1+) <=> L-ornithinium(1+) + urea in the intracellular. L-Arginine amidinohydrolase (EC 3.5.3.1), encoded by C380_22420.
- L-ornithinium(1+) + N-acetyl-L-glutamate(2-) <=> N(2)-acetyl-L-ornithine zwitterion + L-glutamate in the intracellular. N2-Acetyl-L-ornithine:L-glutamate N-acetyltransferase (EC 2.3.1.35), encoded by C380_04540 or C380_02460.
- H2O + NAD(+) + L-glutamate <=> H(+) + NADH(2-) + NH4(+) + 2-oxoglutarate in the intracellular. L-glutamate:NAD+ oxidoreductase (deaminating) (EC 1.4.1.2, 1.4.1.3, 1.4.1.4), encoded by C380_01030 or C380_07810 or C380_04140 or C380_04330 or C380_04335 or C380_07090.
- H2O + NADP(+) + L-glutamate <=> H(+) + NH4(+) + 2-oxoglutarate + NADPH in the intracellular. L-Glutamate:NADP+ oxidoreductase (deaminating) (EC 1.4.1.13, 1.4.1.2, 1.4.1.3, 1.4.1.4), encoded by C380_01030 or C380_07810 or C380_04140 or C380_04330 or C380_04335 or C380_07090.
- CO(2) + succinate(2-) + trans-4-hydroxy-L-proline zwitterion <=> L-proline + 2-oxoglutarate + dioxygen in the intracellular. L-Proline,2-oxoglutarate:oxygen oxidoreductase (4-hydroxylating) (EC 1.14.11.-, 1.14.11.2, 1.14.11.29), encoded by C380_07130.
- 2-oxoglutarate + 4-hydroxy-L-glutamate(1-) <=> L-glutamate + D-4-hydroxy-2-oxoglutarate in the intracellular. L-erythro-4-hydroxyglutamate:2-oxoglutarate aminotransferase (EC 2.6.1.1, 2.6.1.23), encoded by C380_07090.
- pyruvate + glyoxylate <=> D-4-hydroxy-2-oxoglutarate in the intracellular. D-4-Hydroxy-2-oxoglutarate glyoxylate-lyase (EC 4.1.1.3, 4.1.2.14, 4.1.3.16), encoded by C380_04095.
- 4-hydroxy-L-glutamate(1-) + oxaloacetate <=> D-4-hydroxy-2-oxoglutarate + D-aspartate(1-) in the intracellular. D-Aspartate:2-oxoglutarate aminotransferase (EC 2.6.1.21), encoded by C380_07090.
- H(+) + L-glutamine zwitterion + ADP + phosphate <=> NH4(+) + ATP + L-glutamate in the intracellular. L-Glutamate:ammonia ligase (ADP-forming) (EC 6.3.1.2), encoded by C380_08495 or C380_03010 or C380_11625.
- H2O + L-glutamine zwitterion <=> NH4(+) + L-glutamate in the intracellular. L-Glutamine amidohydrolase (EC 1.4.1.13, 1.4.7.1, 3.5.1.2, 3.5.1.38, 4.3.3.6, 6.3.5.4, 6.3.5.5), encoded by C380_11625 or C380_03010 or C380_08495.
- 2 H2O + (S)-1-pyrroline-5-carboxylate + NAD(+) <=> H(+) + NADH(2-) + L-glutamate in the intracellular. (S)-1-pyrroline-5-carboxylate:NAD+ oxidoreductase (EC 1.5.1.-, 1.5.1.12), encoded by C380_14315.
- 2 H2O + (S)-1-pyrroline-5-carboxylate + NADP(+) <=> H(+) + NADPH + L-glutamate in the intracellular. (S)-1-pyrroline-5-carboxylate:NADP+ oxidoreductase (EC 1.5.1.12), encoded by C380_14315.
- H(+) + CoA + N-acetyl-L-glutamate(2-) <=> acetyl-CoA(4-) + L-glutamate in the intracellular. acetyl-CoA:L-glutamate N-acetyltransferase (EC 2.1.4.1, 2.3.1.1), encoded by C380_04540 or C380_13180.
- H2O + L-glutamic 5-semialdehyde zwitterion + NAD(+) <=> 2 H(+) + NADH(2-) + L-glutamate in the intracellular. L-Glutamate 5-semialdehyde:NAD+ oxidoreductase (EC 1.5.1.12), encoded by C380_14315.
- ATP + L-glutamate <=> L-gamma-glutamyl phosphate(2-) + ADP in the intracellular. ATP:L-glutamate 5-phosphotransferase (EC 2.7.2.11), encoded by C380_04605.
- H(+) + L-gamma-glutamyl phosphate(2-) + NADPH <=> L-glutamic 5-semialdehyde zwitterion + NADP(+) + phosphate in the intracellular. L-glutamate-5-semialdehyde:NADP+ 5-oxidoreductase (phosphorylating) (EC 1.2.1.41), encoded by C380_22400.
- H(+) + N-acetyl-L-gamma-glutamyl phosphate(3-) + NADPH <=> 2-acetamido-5-oxopentanoate + NADP(+) + phosphate in the intracellular. N-acetyl-L-glutamate-5-semialdehyde:NADP+ 5-oxidoreductase (phosphrylating) (EC 1.2.1.38), encoded by C380_04115 or C380_23310.
- 2 H(+) + (S)-1-pyrroline-5-carboxylate + NADPH <=> L-proline + NADP(+) in the intracellular. L-Proline:NADP+ 5-oxidoreductase (EC 1.5.1.2), encoded by C380_21960 or C380_14315.
- H(+) + H(+) + NADPH + 1-pyrroline-3-hydroxy-5-carboxylate <=> NADP(+) + trans-4-hydroxy-L-proline zwitterion in the intracellular. trans-4-Hydroxy-L-proline:NADP+ 5-oxidoreductase (EC 1.5.1.12, 1.5.1.2), encoded by C380_21960.
- H(+) + H(+) + NADH(2-) + 1-pyrroline-3-hydroxy-5-carboxylate <=> NAD(+) + trans-4-hydroxy-L-proline zwitterion in the intracellular. trans-4-Hydroxy-L-proline:NAD+ 5-oxidoreductase (EC 1.5.1.12, 1.5.1.2), encoded by C380_21960.
- cis-4-hydroxy-D-proline zwitterion <=> trans-4-hydroxy-L-proline zwitterion in the intracellular. trans-4-Hydroxy-L-proline 2-epimerase (EC 5.1.1.8), encoded by C380_11045.
- H(+) + FADH2 + 1-pyrroline-3-hydroxy-5-carboxylate <=> trans-4-hydroxy-L-proline zwitterion + FAD in the intracellular. trans-4-Hydroxy-L-proline:(acceptor) oxidoreductase (EC 1.5.-.-, 1.5.1.12, 1.5.99.8), encoded by C380_21960.
- H(+) + H(+) + NADH(2-) + (S)-1-pyrroline-5-carboxylate <=> L-proline + NAD(+) in the intracellular. L-Proline:NAD+ 5-oxidoreductase (EC 1.5.1.2, 1.5.99.8), encoded by C380_21960 or C380_14315.
- 2 H2O + NAD(+) + 1-pyrroline-3-hydroxy-5-carboxylate <=> H(+) + NADH(2-) + 4-hydroxy-L-glutamate(1-) in the intracellular. L-1-Pyrroline-3-hydroxy-5-carboxylate:NAD+ oxidoreductase (EC 1.5.1.-, 1.5.1.12), encoded by C380_14315.
- 2 H2O + NADP(+) + 1-pyrroline-3-hydroxy-5-carboxylate <=> H(+) + 4-hydroxy-L-glutamate(1-) + NADPH in the intracellular. L-1-Pyrroline-3-hydroxy-5-carboxylate:NADP+ oxidoreductase (EC 1.5.1.12), encoded by C380_14315.
- H2O + L-4-hydroxyglutamate semialdehyde + NAD(+) <=> 2 H(+) + NADH(2-) + 4-hydroxy-L-glutamate(1-) in the intracellular. L-erythro-4-Hydroxyglutamate:NAD+ oxidoreductase (EC 1.5.1.12, 1.5.99.8), encoded by C380_14315.
- H2O + 4-ammoniobutanal + NAD(+) <=> 2 H(+) + NADH(2-) + 4-aminobutanoate in the intracellular. 4-aminobutanal:NAD+ 1-oxidoreductase (EC 1.2.1.-, 1.2.1.19, 1.2.1.3), encoded by C380_07075 or C380_09465 or C380_10495 or C380_19545.
- H2O + 4-ammoniobutanal + NADP(+) <=> 2 H(+) + 4-aminobutanoate + NADPH in the intracellular. 4-Aminobutyraldehyde:NAD+ oxidoreductase (EC 1.2.1.3), encoded by C380_07075 or C380_09465 or C380_10495 or C380_19545.
- 2 H(+) + NADH(2-) + 4-acetamidobutanoate <=> 4-acetamidobutanal + H2O + NAD(+) in the intracellular. N4-Acetylaminobutanal:NAD+ oxidoreductase (EC 1.2.1.3), encoded by C380_07075 or C380_09465 or C380_10495 or C380_19545.
- H(+) + AH2 + (S)-1-pyrroline-5-carboxylate <=> L-proline + an oxidized electron acceptor in the intracellular. L-proline:(acceptor) oxidoreductase (EC 1.5.99.8), encoded by C380_14315 or C380_21960.
- L-ornithinium(1+) <=> L-proline + NH4(+) in the intracellular. L-ornithine ammonia-lyase (cyclizing; L-proline-forming) (EC 4.3.1.12), encoded by C380_02505 or C380_05510.
- 2 H(+) + urea + H2O <=> CO(2) + 2 NH4(+) in the intracellular. Urea amidohydrolase (EC 3.5.1.5), encoded by C380_05040 or C380_05045 or C380_05055.
- H(+) + S-adenosyl-L-methionine <=> CO(2) + S-adenosylmethioninaminium in the intracellular. S-adenosyl-L-methionine carboxy-lyase [(5-deoxy-5-adenosyl)(3-aminopropyl)methylsulfonium-forming] (EC 4.1.1.50), encoded by C380_22645.
- H(+) + spermidine(3+) + 5'-S-methyl-5'-thioadenosine <=> putrescine + S-adenosylmethioninaminium in the intracellular. S-adenosylmethioninamine:putrescine 3-aminopropyltransferase (EC 2.5.1.16), encoded by C380_23600.
- H(+) + 5'-S-methyl-5'-thioadenosine + spermine(4+) <=> spermidine(3+) + S-adenosylmethioninaminium in the intracellular. S-adenosylmethioninamine:spermidine 3-aminopropyltransferase (EC 2.5.1.16, 2.5.1.22), encoded by C380_23600.
- H(+) + L-argininium(1+) <=> CO(2) + agmatinium(2+) in the intracellular. L-arginine carboxy-lyase (agmatine-forming) (EC 4.1.1.19), encoded by C380_14900.
- H2O + 4-guanidiniumylbutanamide(1+) <=> 4-guanidinobutanoic acid zwitterion + NH4(+) in the intracellular. 4-Guanidinobutanamide amidohydrolase (EC 3.5.1.4), encoded by C380_15375.
- H(+) + creatinine + H2O <=> NH4(+) + N-methylhydantoin in the intracellular. Creatinine iminohydrolase (EC 3.5.4.1, 3.5.4.21), encoded by C380_12895.
- 2 H(+) + N-carbamoylsarcosinate + ADP + phosphate <=> N-methylhydantoin + 2 H2O + ATP in the intracellular. N-Methylimidazolidine-2,4-dione amidohydrolase (ATP-hydrolysing) (EC 3.5.2.14), encoded by C380_11780 or C380_11785.
- ATP + N-acetyl-L-glutamate(2-) <=> N-acetyl-L-gamma-glutamyl phosphate(3-) + ADP in the intracellular. ATP:N-acetyl-L-glutamate 5-phosphotransferase (EC 2.7.2.8), encoded by C380_03240.
- creatinine + H2O <=> creatine zwitterion in the intracellular. Creatinine amidohydrolase (EC 3.5.2.10), encoded by C380_05215 or C380_21460.

Genes: C380_05040, C380_05045, C380_05055, C380_13800, C380_06960, C380_10325, C380_17125, C380_01030, C380_07810, C380_04140, C380_04330, C380_04335, C380_07090, C380_08495, C380_03010, C380_11625, C380_14315, C380_23600, C380_22645, C380_22420, C380_04540, C380_13180, C380_03240, C380_04115, C380_23310, C380_02460, C380_21960, C380_07130, C380_04095, C380_11780, C380_11785, C380_15375, C380_14900, C380_04605, C380_22400, C380_07075, C380_09465, C380_10495, C380_19545, C380_02505, C380_05510, C380_05215, C380_21460, C380_11045, C380_12895

Subsystem: Arginine and proline metabolism